AGORA2 Escherichia coli MP021552 11: Fluorobenzoate degradation
Organism: Escherichia coli MP021552 11
3 reactions and 1 gene.

- 3-Fluorocyclohexadiene-cis,cis-1,2-diol-1-carboxylate + NAD+ => 3-Fluorocatechol + CO2 + NADH in the cytosol. 3-fluorocyclohexadiene-cis,cis-1,2-diol-1-carboxylate:NAD+oxidoreductase (decarboxylating), encoded by WP_000347664.1.
- 4-Fluorocyclohexadiene-cis,cis-1,2-diol-1-carboxylate + NAD+ <=> 4-Fluorocatechol + CO2 + NADH in the cytosol. 4-fluorocyclohexadiene-cis,cis-1,2-diol-1-carboxylate:NAD+oxidoreductase (decarboxylating), encoded by WP_000347664.1.
- 5-Fluorocyclohexadiene-cis,cis-1,2-diol-1-carboxylate + NAD+ <=> 4-Fluorocatechol + CO2 + NADH in the cytosol. 5-Fluorocyclohexadiene-cis,cis-1,2-diol-1-carboxylate:NAD+oxidoreductase (decarboxylating), encoded by WP_000347664.1.